One subsystem of Pelethenecus_faecipullorum_corn_gapFilled_adapted (ParkinsonLab/Chicken_microbiome), a genome-scale metabolic model of an organism or community that the file does not name: 11 reactions and 1 gene.

- H2O + NAD + p-Hydroxybenzaldehyde ⇌ 2 H+ + NADH + 4-Hydroxybenzoate in the cytosol. 4-hydroxybenzaldehyde:NAD+ oxidoreductase (EC 1.2.1.28), encoded by k141_62_6339_7631.
- H2O + NADP + p-Hydroxybenzaldehyde ⇌ 2 H+ + NADPH + 4-Hydroxybenzoate in the cytosol. 4-Hydroxybenzaldehyde:NADP+ oxidoreductase (EC 1.2.1.7), encoded by k141_62_6339_7631.
- H2O + NAD + Benzaldehyde ⇌ 2 H+ + NADH + Benzoate in the cytosol. Benzaldehyde:NAD+ oxidoreductase (EC 1.2.1.28), encoded by k141_62_6339_7631.
- H2O + NADP + Benzaldehyde ⇌ 2 H+ + NADPH + Benzoate in the cytosol. benzaldehyde:NADP+ oxidoreductase (EC 1.2.1.7), encoded by k141_62_6339_7631.
- H2O + NADP + p-Tolualdehyde ⇌ 2 H+ + NADPH + Toluate in the cytosol. p-Methylbenzaldehyde:NADP+ oxidoreductase (EC 1.2.1.7), encoded by k141_62_6339_7631.
- H2O + NAD + p-Tolualdehyde ⇌ 2 H+ + NADH + Toluate in the cytosol. Benzaldehyde dehydrogenase (EC 1.2.1.7), encoded by k141_62_6339_7631.
- H2O + NADP + o-Tolualdehyde ⇌ 2 H+ + NADPH + o-Toluate in the cytosol. rxn03934 (EC 1.2.1.7), encoded by k141_62_6339_7631.
- H2O + NADP + m-Tolualdehyde ⇌ 2 H+ + NADPH + m-toluate in the cytosol. rxn03935 (EC 1.2.1.7), encoded by k141_62_6339_7631.
- H2O + NAD + m-Tolualdehyde ⇌ 2 H+ + NADH + m-toluate in the cytosol. Benzaldehyde dehydrogenase (EC 1.2.1.7), encoded by k141_62_6339_7631.
- H2O + NADP + 3-Hydroxybenzaldehyde ⇌ 2 H+ + NADPH + 3-Hydroxybenzoate in the cytosol. 3-hydroxybenzaldehyde:NADP+ oxidoreductase (EC 1.2.1.7), encoded by k141_62_6339_7631.
- H2O + NAD + 3-Hydroxybenzaldehyde ⇌ 2 H+ + NADH + 3-Hydroxybenzoate in the cytosol. 3-hydroxybenzaldehyde:NAD+ oxidoreductase (EC 1.2.1.28), encoded by k141_62_6339_7631.

Subsystem: mandelate degradation I